One subsystem of Mycobacterium_tuberculosis_H37Rv_SEED_model (yw595/SEED), a genome-scale metabolic model of Mycobacterium tuberculosis H37Rv: 11 reactions and 12 genes.
The model file names no subsystems; reactions are grouped by the subsystem or pathway that their identifiers have in BiGG, VMH, KEGG or MetaCyc, so a group may be only a fragment of its pathway.

1. 2-Deoxy-D-ribose-5-phosphate acetaldehyde-lyase, EC 4.1.2.4
   deoxyribose-5-phosphate ⇌ Acetaldehyde + Glyceraldehyde3-phosphate  (cytosol)
   Genes: peg.478

2. Sedoheptulose-7-phosphate:D-glyceraldehyde-3-phosphate, EC 2.2.1.2
   Glyceraldehyde3-phosphate + Sedoheptulose7-phosphate ⇌ D-fructose-6-phosphate + D-Erythrose4-phosphate  (cytosol)
   Genes: peg.1450

3. Sedoheptulose-7-phosphate:D-glyceraldehyde-3-phosphate, EC 2.2.1.1
   Glyceraldehyde3-phosphate + Sedoheptulose7-phosphate ⇌ ribose-5-phosphate + D-Xylulose5-phosphate  (cytosol)
   Genes: peg.1451

4. D-Ribose-5-phosphate ketol-isomerase, EC 5.3.1.6
   ribose-5-phosphate ⇌ D-Ribulose5-phosphate  (cytosol)
   Genes: peg.2467

5. D-Ribulose-5-phosphate 3-epimerase, EC 5.1.3.1
   D-Ribulose5-phosphate ⇌ D-Xylulose5-phosphate  (cytosol)
   Genes: peg.1410

6. ATP:D-ribose 5-phosphotransferase, EC 2.7.1.15
   ATP + D-Ribose ⇌ ADP + ribose-5-phosphate  (cytosol)
   Genes: peg.2438

7. ATP:D-ribose-5-phosphate pyrophosphotransferase, EC 2.7.6.1
   ATP + ribose-5-phosphate ⇌ AMP + PRPP  (cytosol)
   Genes: peg.1019

8. beta-D-Glucose-6-phosphate:NADP+ 1-oxoreductase, EC 1.1.1.49
   NADP + beta-D-Glucose 6-phosphate ⇌ NADPH + H+ + 6-phospho-D-glucono-1-5-lactone  (cytosol)
   Genes: (peg.1123) or (peg.1449)

9. 6-Phospho-D-glucono-1,5-lactone lactonohydrolase, EC 3.1.1.31
   H2O + 6-phospho-D-glucono-1-5-lactone ⇌ H+ + 6-Phospho-D-gluconate  (cytosol)
   Genes: peg.1447

10. 6-Phospho-D-gluconate:NADP+ 2-oxidoreductase (decarboxylating), EC 1.1.1.351, 1.1.1.44
   NADP + 6-Phospho-D-gluconate → NADPH + CO2 + D-Ribulose5-phosphate  (cytosol)
   Genes: (peg.1124) or (peg.1846)

11. Deoxyribokinase, EC 2.7.1.15
   ADP + deoxyribose-5-phosphate ⇌ ATP + Thyminose  (cytosol)
   Genes: peg.2438

Subsystem: Pentose phosphate pathway